AGORA2 Staphylococcus aureus M1256: Drug metabolism
Organism: Staphylococcus aureus M1256
4 reactions and 3 genes.

1. 5-aminosalicylic acid acetylation (AC5ASAe)
   5-Aminosalicylic Acid (Mesalamine) [extracellular space] + Acetyl-CoA [cytosol] → N-Acetyl-5-Aminosalicylic Acid [extracellular space] + CoA [cytosol]
   Genes: 1169271.3.449_49.peg

2. Glycerone Phosphate Phosphohydrolase (Fostamatinib) (ALKP_R788e)
   O2 [extracellular space] + R788 (Fostamatinib) [extracellular space] → CO2 [extracellular space] + H+ [cytosol] + phosphate [cytosol] + R406 [extracellular space]
   Genes: 1169271.3.521.peg

3. Cytidine Deaminase (Gemcitabine) (DFDCYTDD)
   Gemcitabine + H2O + H+ → 2,2-Difluorodeoxyuridine + Ammonium  (cytosol)
   Genes: 1169271.3.1607.peg

4. 5-aminosalicylic acid acetylation (ISNZDAe)
   Acetyl-CoA [cytosol] + Isoniazid [extracellular space] ⇌ N-Acetylisoniazid [extracellular space] + CoA [cytosol]
   Genes: 1169271.3.449_49.peg

Genes: 1169271.3.449_49.peg, 1169271.3.521.peg, 1169271.3.1607.peg